Microbial metabolism in diverse environments - Escherichia coli O18:K1:H7 IHE3034 (ExPEC) (part 2 of 2)
KEGG pathway eih01120
Organism: Escherichia coli O18:K1:H7 IHE3034 (ExPEC) (Prokaryotes > Bacteria > Enterobacteria > Escherichia)
Derived from the reference map by orthology, which does not show that the pathway is active here.

Further reactions:
  L-Glutamate <=> L-Glutamyl-tRNA(Glu). tRNA(Glu) + L-Glutamate + ATP <=> L-Glutamyl-tRNA(Glu) + Diphosphate + AMP (R05578, EC 6.1.1.17). Catalysed by glutamyl-tRNA synthetase: gltX (ECOK1_2714).
  L-Glutamyl-tRNA(Glu) <=> (S)-4-Amino-5-oxopentanoate. L-Glutamyl-tRNA(Glu) + NADPH + H+ <=> (S)-4-Amino-5-oxopentanoate + tRNA(Glu) + NADP+ (R04109, EC 1.2.1.70). Catalysed by glutamyl-tRNA reductase: hemA (ECOK1_1363).
  (S)-4-Amino-5-oxopentanoate <=> 5-Aminolevulinate. 5-Aminolevulinate <=> (S)-4-Amino-5-oxopentanoate (R02272, EC 5.4.3.8). Catalysed by glutamate-1-semialdehyde 2,1-aminomutase: hemL (ECOK1_0157).
  5-Aminolevulinate <=> Porphobilinogen. 2 5-Aminolevulinate <=> Porphobilinogen + 2 H2O (R00036, EC 4.2.1.24). Catalysed by porphobilinogen synthase: hemB (ECOK1_0351).
  Porphobilinogen <=> Hydroxymethylbilane. 4 Porphobilinogen + H2O <=> Hydroxymethylbilane + 4 Ammonia (R00084, EC 2.5.1.61). Catalysed by hydroxymethylbilane synthase: hemC (ECOK1_4252).
  Hydroxymethylbilane <=> Uroporphyrinogen III. Hydroxymethylbilane <=> Uroporphyrinogen III + H2O (R03165, EC 4.2.1.75). Catalysed by uroporphyrinogen-III synthase: hemD (ECOK1_4251).
  Uroporphyrinogen III <=> Precorrin 2. 2 S-Adenosyl-L-methionine + Uroporphyrinogen III <=> 2 S-Adenosyl-L-homocysteine + Precorrin 2 (R03194, EC 2.1.1.107). Catalysed by uroporphyrin-III C-methyltransferase / precorrin-2 dehydrogenase / sirohydrochlorin ferrochelatase: cysG (ECOK1_3787); uroporphyrin-III C-methyltransferase: ECOK1_4250.
  Precorrin 2 <=> Sirohydrochlorin. Precorrin 2 + NAD+ <=> Sirohydrochlorin + NADH + H+ (R03947, EC 1.3.1.76). Catalysed by uroporphyrin-III C-methyltransferase / precorrin-2 dehydrogenase / sirohydrochlorin ferrochelatase: cysG.
  Isocitrate <=> Glyoxylate. Isocitrate <=> Succinate + Glyoxylate (R00479, EC 4.1.3.1). Catalysed by isocitrate/methylisocitrate lyase: aceA.
  3-Phospho-D-glycerate <=> 3-Phosphonooxypyruvate. 3-Phospho-D-glycerate + NAD+ <=> 3-Phosphonooxypyruvate + NADH + H+ (R01513, EC 1.1.1.95). Catalysed by D-3-phosphoglycerate dehydrogenase / 2-oxoglutarate reductase: ECOK1_3215, serA (ECOK1_3299).
  Glycerone phosphate <=> Methylglyoxal. Glycerone phosphate <=> Methylglyoxal + Orthophosphate (R01016, EC 4.2.3.3). Catalysed by methylglyoxal synthase: mgsA (ECOK1_1023).
  D-Ribose 5-phosphate <=> 5-Phospho-alpha-D-ribose 1-diphosphate. ATP + D-Ribose 5-phosphate <=> AMP + 5-Phospho-alpha-D-ribose 1-diphosphate (R01049, EC 2.7.6.1). Catalysed by ribose-phosphate pyrophosphokinase: prs (ECOK1_1360).
  L-Serine <=> O-Acetyl-L-serine. L-Serine + Acetyl-CoA <=> O-Acetyl-L-serine + CoA (R00586, EC 2.3.1.30). Catalysed by serine O-acetyltransferase: cysE (ECOK1_4051).
  Hydrogen sulfide + O-Acetyl-L-serine <=> Acetate + L-Cysteine. O-Acetyl-L-serine + Hydrogen sulfide <=> L-Cysteine + Acetate (R00897, EC 2.5.1.47). Catalysed by cysteine synthase: cysK (ECOK1_2731).
  L-Serine <=> 5,10-Methylenetetrahydromethanopterin. L-Serine + 5,6,7,8-Tetrahydromethanopterin <=> 5,10-Methylenetetrahydromethanopterin + Glycine + H2O (R09099, EC 2.1.2.1). Catalysed by glycine hydroxymethyltransferase: glyA.
  2-Phospho-D-glycerate <=> 3-Phospho-D-glycerate (R01518, EC 5.4.2.11, 5.4.2.12). Catalysed by 2,3-bisphosphoglycerate-dependent phosphoglycerate mutase: gpmA (ECOK1_0755); 2,3-bisphosphoglycerate-independent phosphoglycerate mutase: gpmI (ECOK1_4056); 2,3-bisphosphoglycerate-dependent phosphoglycerate mutase: ECOK1_4966.
  alpha-D-Glucose 6-phosphate <=> beta-D-Fructose 6-phosphate (R02740, EC 5.3.1.9). Catalysed by glucose-6-phosphate isomerase: pgi.
  4-Hydroxybenzoate <=> Phenol. 4-Hydroxybenzoate <=> Phenol + CO2 (R01238, EC 4.1.1.61). Catalysed by flavin prenyltransferase: ubiX (ECOK1_2544).
  Formate <=> CO2. Formate + NAD+ <=> H+ + CO2 + NADH (R00519, EC 1.17.1.9). Catalysed by formate dehydrogenase major subunit: fdoG (ECOK1_4362); formate dehydrogenase iron-sulfur subunit: fdoH (ECOK1_4361); formate dehydrogenase subunit gamma: fdoI (ECOK1_4360).
  S-(Hydroxymethyl)glutathione <=> S-Formylglutathione. S-(Hydroxymethyl)glutathione + NAD+ <=> S-Formylglutathione + NADH + H+ (R06983, EC 1.1.1.284). Catalysed by S-(hydroxymethyl)glutathione dehydrogenase / alcohol dehydrogenase: adhC (ECOK1_0340).
  S-Formylglutathione <=> Formate. S-Formylglutathione + H2O <=> Formate + Glutathione (R00527, EC 3.1.2.12). Catalysed by S-formylglutathione hydrolase: fghA (ECOK1_0339), fghA (ECOK1_2386).
  D-Gluconic acid <=> 6-Phospho-D-gluconate. ATP + D-Gluconic acid <=> ADP + 6-Phospho-D-gluconate (R01737, EC 2.7.1.12). Catalysed by gluconokinase: gntK (ECOK1_3861), idnK (ECOK1_4785).
  D-Gluconic acid <=> 2-Keto-D-gluconic acid. D-Gluconic acid + NADP+ <=> 2-Keto-D-gluconic acid + NADPH + H+ (R01739, EC 1.1.1.215). Catalysed by glyoxylate/hydroxypyruvate/2-ketogluconate reductase: tkrA.
  2-Dehydro-3-deoxy-D-gluconate <=> (4S)-4,6-Dihydroxy-2,5-dioxohexanoate. 2-Dehydro-3-deoxy-D-gluconate + NAD+ <=> (4S)-4,6-Dihydroxy-2,5-dioxohexanoate + NADH + H+ (R01542, EC 1.1.1.127). Catalysed by 2-dehydro-3-deoxy-D-gluconate 5-dehydrogenase: kduD (ECOK1_3246).
  L-Aspartate 4-semialdehyde <=> (2S,4S)-4-Hydroxy-2,3,4,5-tetrahydrodipicolinate. L-Aspartate 4-semialdehyde + Pyruvate <=> (2S,4S)-4-Hydroxy-2,3,4,5-tetrahydrodipicolinate + H2O (R10147, EC 4.3.3.7). Catalysed by 4-hydroxy-tetrahydrodipicolinate synthase: ECOK1_0685, dapA (ECOK1_2786), dapA (ECOK1_3889).
  3-Hydroxypimeloyl-CoA <=> 3-Oxopimeloyl-CoA. 3-Hydroxypimeloyl-CoA + NAD+ <=> 3-Oxopimeloyl-CoA + NADH + H+ (R05305, EC 1.1.1.35). Catalysed by 3-hydroxyacyl-CoA dehydrogenase / enoyl-CoA hydratase / 3-hydroxybutyryl-CoA epimerase: fadJ; 3-hydroxyacyl-CoA dehydrogenase / enoyl-CoA hydratase / 3-hydroxybutyryl-CoA epimerase / enoyl-CoA isomerase: fadB.
  3-Oxopimeloyl-CoA <=> Glutaryl-CoA. 3-Oxopimeloyl-CoA + CoA <=> Glutaryl-CoA + Acetyl-CoA (R05586, EC 2.3.1.16). Catalysed by acetyl-CoA acyltransferase: fadI, fadA.
  Xanthine <=> Urate. Xanthine + NAD+ + H2O <=> Urate + NADH + H+ (R02103, EC 1.17.1.4). Catalysed by xanthine dehydrogenase molybdenum-binding subunit: xdhA (ECOK1_3252); xanthine dehydrogenase FAD-binding subunit: xdhB (ECOK1_3253); xanthine dehydrogenase iron-sulfur-binding subunit: xdhC (ECOK1_3254).
  5-Hydroxyisourate <=> 5-Hydroxy-2-oxo-4-ureido-2,5-dihydro-1H-imidazole-5-carboxylate. 5-Hydroxyisourate + H2O <=> 5-Hydroxy-2-oxo-4-ureido-2,5-dihydro-1H-imidazole-5-carboxylate (R06601, EC 3.5.2.17). Catalysed by 5-hydroxyisourate hydrolase: ECOK1_2083.
  (S)-Allantoin <=> Allantoate. (S)-Allantoin + H2O <=> Allantoate (R02425, EC 3.5.2.5). Catalysed by allantoinase: allB (ECOK1_0494).
  Ammonia <=> L-Glutamine. ATP + L-Glutamate + Ammonia <=> ADP + Orthophosphate + L-Glutamine (R00253, EC 6.3.1.2). Catalysed by glutamine synthetase: glnA (ECOK1_4341).
  (S)-Ureidoglycolate <=> Oxalureate. (S)-Ureidoglycolate + NAD+ <=> Oxalureate + NADH + H+ (R02935, EC 1.1.1.350). Catalysed by ureidoglycolate dehydrogenase (NAD+): allD (ECOK1_0499).
  (S)-Ureidoglycolate <=> Oxalureate. (S)-Ureidoglycolate + NADP+ <=> Oxalureate + NADPH + H+ (R02936, EC 1.1.1.154). Catalysed by ureidoglycolate dehydrogenase (NAD+): allD.
  Allantoate <=> (S)-Ureidoglycine. Allantoate + H2O <=> (S)-Ureidoglycine + Ammonia + CO2 (R02423, EC 3.5.3.9). Catalysed by allantoate deiminase: allC (ECOK1_0498).
  (S)-Ureidoglycine <=> (S)-Ureidoglycolate. (S)-Ureidoglycine + H2O <=> (S)-Ureidoglycolate + Ammonia (R05554, EC 3.5.3.26). Catalysed by (S)-ureidoglycine aminohydrolase: ECOK1_0497.
  Dimethyl sulfide <=> Dimethyl sulfoxide. Dimethyl sulfide + Menaquinone + H2O <=> Dimethyl sulfoxide + Menaquinol (R09501, EC 1.8.5.3). Catalysed by anaerobic dimethyl sulfoxide reductase subunit A: dmsA (ECOK1_0919); anaerobic dimethyl sulfoxide reductase subunit B: dmsB_1 (ECOK1_0920); anaerobic dimethyl sulfoxide reductase subunit C: dmsC (ECOK1_0921).
  3'-Phosphoadenylyl sulfate <=> Adenylyl sulfate. 3'-Phosphoadenylyl sulfate + H2O <=> Adenylyl sulfate + Orthophosphate (R00508, EC 3.1.3.7). Catalysed by 3'(2'), 5'-bisphosphate nucleotidase: cysQ (ECOK1_4735).
  O-Succinyl-L-homoserine + Hydrogen sulfide <=> L-Homocysteine + Succinate (R01288, EC 2.5.1.48). Catalysed by cystathionine gamma-synthase: metB (ECOK1_4407).
  Thiosulfate <=> Sulfite. Thiosulfate + Cyanide ion <=> Sulfite + Thiocyanate (R01931, EC 2.8.1.1). Catalysed by thiosulfate/3-mercaptopyruvate sulfurtransferase: sseA (ECOK1_2869); thiosulfate sulfurtransferase: glpE (ECOK1_3840); thiosulfate sulfurtransferase: pspE (ECOK1_1523).
  Thiosulfate <=> Hydrogen sulfide. Thiosulfate + Menaquinol <=> Sulfite + Hydrogen sulfide + Menaquinone (R10149, EC 1.8.5.5). Catalysed by thiosulfate reductase cytochrome b subunit: ECOK1_1790.
  Carbamoyl phosphate <=> Ammonia + CO2. ATP + Ammonia + HCO3- <=> ADP + Carbamoyl phosphate + H2O (R00150, EC 2.7.2.2). Catalysed by carbamate kinase: ECOK1_0316, arcC (ECOK1_0503), arcC (ECOK1_3260), ECOK1_4289, arcC (ECOK1_4767).
  D-Glucose 1-phosphate <=> UDP-glucose. UTP + D-Glucose 1-phosphate <=> Diphosphate + UDP-glucose (R00289, EC 2.7.7.9). Catalysed by UTP--glucose-1-phosphate uridylyltransferase: galU (ECOK1_1390), galF (ECOK1_2270).
  UDP-glucose <=> UDP-glucuronate. UDP-glucose + H2O + 2 NAD+ <=> UDP-glucuronate + 2 NADH + 2 H+ (R00286, EC 1.1.1.22). Catalysed by UDPglucose 6-dehydrogenase: ugd (ECOK1_2258).
  O-Phospho-L-serine <=> L-Serine. O-Phospho-L-serine + H2O <=> L-Serine + Orthophosphate (R00582, EC 3.1.3.3). Catalysed by phosphoserine phosphatase: serB (ECOK1_4955).
  (R)-Lactate <=> Pyruvate. (R)-Lactate + NAD+ <=> Pyruvate + NADH + H+ (R00704, EC 1.1.1.28). Catalysed by D-lactate dehydrogenase (quinone): dld (ECOK1_2364); D-lactate dehydrogenase: ldhA (ECOK1_1567).
  Ethanol <=> Acetaldehyde. Ethanol + NADP+ <=> Acetaldehyde + NADPH + H+ (R00746, EC 1.1.1.2). Catalysed by alcohol/geraniol dehydrogenase (NADP+): ECOK1_4786; alcohol dehydrogenase (NADP+): ECOK1_0323.
  Ethanol <=> Acetaldehyde. Ethanol + NAD+ <=> Acetaldehyde + NADH + H+ (R00754, EC 1.1.1.1). Catalysed by S-(hydroxymethyl)glutathione dehydrogenase / alcohol dehydrogenase: adhC; alcohol dehydrogenase: eutG (ECOK1_2759); acetaldehyde dehydrogenase / alcohol dehydrogenase: adhE; alcohol dehydrogenase, propanol-preferring: ECOK1_1635; alcohol dehydrogenase: adhB (ECOK1_4034).
  D-Fructose 1-phosphate <=> Glycerone phosphate. D-Fructose 1-phosphate <=> Glycerone phosphate + D-Glyceraldehyde (R02568, EC 4.1.2.13). Catalysed by fructose-bisphosphate aldolase, class II: fbaA, ECOK1_4101; fructose-bisphosphate aldolase, class I: fbaB.
  D-Glucose 1-phosphate <=> alpha-D-Glucose. D-Glucose 1-phosphate + H2O <=> alpha-D-Glucose + Orthophosphate (R00947, EC 3.1.3.10). Catalysed by glucose-1-phosphatase: agp (ECOK1_1054); glucose-1-phosphatase: yihX (ECOK1_4352).
  alpha-D-Glucose <=> beta-D-Glucose (R01602, EC 5.1.3.3). Catalysed by aldose 1-epimerase: galM (ECOK1_0756), ECOK1_2888, ECOK1_4351.
  beta-D-Glucose <=> beta-D-Glucose 6-phosphate. ATP + beta-D-Glucose <=> ADP + beta-D-Glucose 6-phosphate (R01600, EC 2.7.1.2). Catalysed by glucokinase: glk (ECOK1_2704).
  alpha-D-Glucose <=> alpha-D-Glucose 6-phosphate. ATP + alpha-D-Glucose <=> ADP + alpha-D-Glucose 6-phosphate (R01786, EC 2.7.1.2). Catalysed by glucokinase: glk.
  D-Glucose 1-phosphate <=> alpha-D-Glucose 6-phosphate (R00959, EC 5.4.2.2). Catalysed by phosphoglucomutase: pgm (ECOK1_0699).
  Butanal <=> Butanoyl-CoA. Butanal + CoA + NAD+ <=> Butanoyl-CoA + NADH + H+ (R01172, EC 1.2.1.10). Catalysed by acetaldehyde dehydrogenase / alcohol dehydrogenase: adhE.
  Benzoyl phosphate <=> Benzoate. Benzoyl phosphate + H2O <=> Benzoate + Orthophosphate (R01421, EC 3.6.1.7). Catalysed by acylphosphatase: ECOK1_1030.
  D-Glucuronate <=> D-Fructuronate (R01482, EC 5.3.1.12). Catalysed by glucuronate isomerase: uxaC.
  Pyridoxine <=> Pyridoxal. Pyridoxine + NADP+ <=> Pyridoxal + NADPH + H+ (R01708, EC 1.1.1.65). Catalysed by pyridoxine 4-dehydrogenase: ECOK1_1572.
  Pyridoxamine <=> Pyridoxal. Pyridoxamine + H2O + Oxygen <=> Pyridoxal + Ammonia + Hydrogen peroxide (R01710, EC 1.4.3.5). Catalysed by pyridoxamine 5'-phosphate oxidase: pdxH (ECOK1_1756).
  Pyridoxine <=> Pyridoxal. Pyridoxine + Oxygen <=> Pyridoxal + Hydrogen peroxide (R01711, EC 1.4.3.5). Catalysed by pyridoxamine 5'-phosphate oxidase: pdxH.
  L-Homoserine <=> O-Phospho-L-homoserine. ATP + L-Homoserine <=> ADP + O-Phospho-L-homoserine (R01771, EC 2.7.1.39). Catalysed by homoserine kinase: thrB (ECOK1_0003).
  O-Phospho-L-homoserine <=> L-Threonine. O-Phospho-L-homoserine + H2O <=> L-Threonine + Orthophosphate (R01466, EC 4.2.3.1). Catalysed by threonine synthase: thrC (ECOK1_0004).
  L-Threonine <=> Glycine. L-Threonine <=> Glycine + Acetaldehyde (R00751, EC 4.1.2.48). Catalysed by threonine aldolase: ltaE (ECOK1_0872).
  L-Homoserine <=> L-Aspartate 4-semialdehyde. L-Homoserine + NAD+ <=> L-Aspartate 4-semialdehyde + NADH + H+ (R01773, EC 1.1.1.3). Catalysed by bifunctional aspartokinase / homoserine dehydrogenase 1: thrA; bifunctional aspartokinase / homoserine dehydrogenase 2: metL.
  L-Homoserine <=> L-Aspartate 4-semialdehyde. L-Homoserine + NADP+ <=> L-Aspartate 4-semialdehyde + NADPH + H+ (R01775, EC 1.1.1.3). Catalysed by bifunctional aspartokinase / homoserine dehydrogenase 1: thrA; bifunctional aspartokinase / homoserine dehydrogenase 2: metL.
  L-Homoserine <=> O-Succinyl-L-homoserine. Succinyl-CoA + L-Homoserine <=> CoA + O-Succinyl-L-homoserine (R01777, EC 2.3.1.46). Catalysed by homoserine O-succinyltransferase/O-acetyltransferase: metA (ECOK1_4490).
  Pectin <=> Pectate. Pectin + n H2O <=> n Methanol + Pectate (R02362, EC 3.1.1.11). Catalysed by pectinesterase: ECOK1_0774.
  L-Rhamnose <=> L-Rhamnulose (R02437, EC 5.3.1.14). Catalysed by L-rhamnose isomerase: rhaA (ECOK1_4370).
  L-Rhamnulose <=> L-Rhamnulose 1-phosphate. ATP + L-Rhamnulose <=> ADP + L-Rhamnulose 1-phosphate (R03014, EC 2.7.1.5). Catalysed by rhamnulokinase: rhaB (ECOK1_4371).
  L-Rhamnulose 1-phosphate <=> (S)-Lactaldehyde + Glycerone phosphate. L-Rhamnulose 1-phosphate <=> Glycerone phosphate + (S)-Lactaldehyde (R02263, EC 4.1.2.19). Catalysed by rhamnulose-1-phosphate aldolase: rhaD (ECOK1_4369).
  (S)-Lactaldehyde <=> (S)-Lactate. (S)-Lactaldehyde + NAD+ + H2O <=> (S)-Lactate + NADH + H+ (R01446, EC 1.2.1.22). Catalysed by lactaldehyde dehydrogenase / glycolaldehyde dehydrogenase: aldA.
  (S)-Lactate <=> Pyruvate. (S)-Lactate + NAD+ <=> Pyruvate + NADH + H+ (R00703, EC 1.1.1.27). Catalysed by L-lactate dehydrogenase: ECOK1_4554.
  L-Rhamnonate <=> 2-Dehydro-3-deoxy-L-rhamnonate. L-Rhamnonate <=> 2-Dehydro-3-deoxy-L-rhamnonate + H2O (R03774, EC 4.2.1.90). Catalysed by L-rhamnonate dehydratase: ECOK1_2483.
  2-Dehydro-3-deoxy-L-rhamnonate <=> (S)-Lactaldehyde. 2-Dehydro-3-deoxy-L-rhamnonate <=> (S)-Lactaldehyde + Pyruvate (R02261, EC 4.1.2.53). Catalysed by 2-dehydro-3-deoxy-L-rhamnonate aldolase: ECOK1_2481.
  D-Mannonate <=> D-Fructuronate. D-Mannonate + NAD+ <=> D-Fructuronate + NADH + H+ (R02454, EC 1.1.1.57). Catalysed by fructuronate reductase: ECOK1_1695, ECOK1_4822.
  Trimethylamine N-oxide <=> Trimethylamine. Trimethylamine + 2 Ferricytochrome c + H2O <=> Trimethylamine N-oxide + 2 Ferrocytochrome c + 2 H+ (R02560, EC 1.7.2.3). Catalysed by trimethylamine-N-oxide reductase (cytochrome c): torA (ECOK1_1050); trimethylamine-N-oxide reductase (cytochrome c): ECOK1_1991.
  N-Succinyl-LL-2,6-diaminoheptanedioate <=> LL-2,6-Diaminoheptanedioate. N-Succinyl-LL-2,6-diaminoheptanedioate + H2O <=> Succinate + LL-2,6-Diaminoheptanedioate (R02734, EC 3.5.1.18). Catalysed by succinyl-diaminopimelate desuccinylase: dapE (ECOK1_2779).
  LL-2,6-Diaminoheptanedioate <=> meso-2,6-Diaminoheptanedioate (R02735, EC 5.1.1.7). Catalysed by diaminopimelate epimerase: dapF (ECOK1_4258).
  meso-2,6-Diaminoheptanedioate <=> L-Lysine. meso-2,6-Diaminoheptanedioate <=> L-Lysine + CO2 (R00451, EC 4.1.1.20). Catalysed by diaminopimelate decarboxylase: lysA (ECOK1_3242).
  Oxamate + Carbamoyl phosphate <=> Oxalureate. Carbamoyl phosphate + Oxamate <=> Orthophosphate + Oxalureate (R02937, EC 2.1.3.5). Catalysed by oxamate carbamoyltransferase subunit AllF: ECOK1_0500, ECOK1_4291.
  L-Fucose <=> L-Fuculose (R03163, EC 5.3.1.25, 5.3.1.3). Catalysed by L-fucose/D-arabinose isomerase: fucI (ECOK1_3178).
  L-Fuculose <=> L-Fuculose 1-phosphate. ATP + L-Fuculose <=> ADP + L-Fuculose 1-phosphate (R03241, EC 2.7.1.51). Catalysed by L-fuculokinase: fucK (ECOK1_3179).
  L-Fuculose 1-phosphate <=> (S)-Lactaldehyde + Glycerone phosphate. L-Fuculose 1-phosphate <=> Glycerone phosphate + (S)-Lactaldehyde (R02262, EC 4.1.2.17). Catalysed by L-fuculose-phosphate aldolase: fucA (ECOK1_3176).
  D-Fructose <=> D-Fructose 1-phosphate. Protein N(pi)-phospho-L-histidine + D-Fructose <=> Protein histidine + D-Fructose 1-phosphate (R03232, EC 2.7.1.202). Catalysed by fructose PTS system EIIA component: ECOK1_4104; fructose PTS system EIIB component: ECOK1_4103; fructose PTS system EIIBC or EIIC component: fruA (ECOK1_2399), ECOK1_4102.
  D-Allose <=> D-Allose 6-phosphate. ATP + D-Allose <=> ADP + D-Allose 6-phosphate (R03576, EC 2.7.1.55). Catalysed by allose kinase: ECOK1_4597.
  D-Allose 6-phosphate <=> D-Allulose 6-phosphate (R09030, EC 5.3.1.6). Catalysed by ribose 5-phosphate isomerase B: rpiB.
  D-Allulose 6-phosphate <=> D-Fructose 6-phosphate (R09031, EC 5.1.3.-). Catalysed by D-allulose-6-phosphate 3-epimerase: rpe (ECOK1_4598).
  Geraniol <=> Geranial. Geraniol + NADP+ <=> Geranial + NADPH + H+ (R03581, EC 1.1.1.183). Catalysed by alcohol/geraniol dehydrogenase (NADP+): ECOK1_4786.
  7-Methyl-3-oxo-6-octenoyl-CoA <=> 5-Methylhex-4-enoyl-CoA + Acetyl-CoA. 7-Methyl-3-oxo-6-octenoyl-CoA + CoA <=> 5-Methylhex-4-enoyl-CoA + Acetyl-CoA (R08091, EC 2.3.1.16). Catalysed by acetyl-CoA acyltransferase: fadI, fadA.
  (2E)-5-Methylhexa-2,4-dienoyl-CoA <=> 3-Hydroxy-5-methylhex-4-enoyl-CoA. (2E)-5-Methylhexa-2,4-dienoyl-CoA + H2O <=> 3-Hydroxy-5-methylhex-4-enoyl-CoA (R08093, EC 4.2.1.17). Catalysed by 3-hydroxyacyl-CoA dehydrogenase / enoyl-CoA hydratase / 3-hydroxybutyryl-CoA epimerase: fadJ; 3-hydroxyacyl-CoA dehydrogenase / enoyl-CoA hydratase / 3-hydroxybutyryl-CoA epimerase / enoyl-CoA isomerase: fadB.
  3-Hydroxy-5-methylhex-4-enoyl-CoA <=> 5-Methyl-3-oxo-4-hexenoyl-CoA. 3-Hydroxy-5-methylhex-4-enoyl-CoA + NAD+ <=> 5-Methyl-3-oxo-4-hexenoyl-CoA + NADH + H+ (R08094, EC 1.1.1.35). Catalysed by 3-hydroxyacyl-CoA dehydrogenase / enoyl-CoA hydratase / 3-hydroxybutyryl-CoA epimerase: fadJ; 3-hydroxyacyl-CoA dehydrogenase / enoyl-CoA hydratase / 3-hydroxybutyryl-CoA epimerase / enoyl-CoA isomerase: fadB.
  5-Methyl-3-oxo-4-hexenoyl-CoA <=> 3-Methylcrotonyl-CoA. 5-Methyl-3-oxo-4-hexenoyl-CoA + CoA <=> 3-Methylcrotonyl-CoA + Acetyl-CoA (R08095, EC 2.3.1.16). Catalysed by acetyl-CoA acyltransferase: fadI, fadA.
  O-Phospho-L-serine <=> 3-Phosphonooxypyruvate. O-Phospho-L-serine + 2-Oxoglutarate <=> 3-Phosphonooxypyruvate + L-Glutamate (R04173, EC 2.6.1.52). Catalysed by phosphoserine aminotransferase: serC (ECOK1_0974).
  2,3,4,5-Tetrahydrodipicolinate <=> (2S,4S)-4-Hydroxy-2,3,4,5-tetrahydrodipicolinate. 2,3,4,5-Tetrahydrodipicolinate + NAD+ + H2O <=> (2S,4S)-4-Hydroxy-2,3,4,5-tetrahydrodipicolinate + NADH + H+ (R04198, EC 1.17.1.8). Catalysed by 4-hydroxy-tetrahydrodipicolinate reductase: dapB (ECOK1_0028).
  2,3,4,5-Tetrahydrodipicolinate <=> (2S,4S)-4-Hydroxy-2,3,4,5-tetrahydrodipicolinate. 2,3,4,5-Tetrahydrodipicolinate + NADP+ + H2O <=> (2S,4S)-4-Hydroxy-2,3,4,5-tetrahydrodipicolinate + NADPH + H+ (R04199, EC 1.17.1.8). Catalysed by 4-hydroxy-tetrahydrodipicolinate reductase: dapB.
  Protoanemonin <=> cis-Acetylacrylate. Protoanemonin + H2O <=> cis-Acetylacrylate (R05510, EC 3.1.1.45). Catalysed by carboxymethylenebutenolidase: ECOK1_3418, ECOK1_4295.
  2,3,4,5-Tetrahydrodipicolinate <=> N-Succinyl-2-L-amino-6-oxoheptanedioate. Succinyl-CoA + 2,3,4,5-Tetrahydrodipicolinate + H2O <=> CoA + N-Succinyl-2-L-amino-6-oxoheptanedioate (R04365, EC 2.3.1.117). Catalysed by 2,3,4,5-tetrahydropyridine-2,6-dicarboxylate N-succinyltransferase: dapD (ECOK1_0167).
  N-Succinyl-LL-2,6-diaminoheptanedioate <=> N-Succinyl-2-L-amino-6-oxoheptanedioate. N-Succinyl-LL-2,6-diaminoheptanedioate + 2-Oxoglutarate <=> N-Succinyl-2-L-amino-6-oxoheptanedioate + L-Glutamate (R04475, EC 2.6.1.17). Catalysed by acetylornithine/N-succinyldiaminopimelate aminotransferase: argD (ECOK1_3779).
  cis-4-Carboxymethylenebut-2-en-4-olide <=> 2-Maleylacetate. cis-4-Carboxymethylenebut-2-en-4-olide + H2O <=> 2-Maleylacetate (R03893, EC 3.1.1.45). Catalysed by carboxymethylenebutenolidase: ECOK1_3418, ECOK1_4295.
  trans-3-Chloro-2-propene-1-ol <=> trans-3-Chloroallyl aldehyde. trans-3-Chloro-2-propene-1-ol + NAD+ <=> trans-3-Chloroallyl aldehyde + NADH + H+ (R05233, EC 1.1.1.1). Catalysed by S-(hydroxymethyl)glutathione dehydrogenase / alcohol dehydrogenase: adhC; acetaldehyde dehydrogenase / alcohol dehydrogenase: adhE; alcohol dehydrogenase, propanol-preferring: ECOK1_1635; alcohol dehydrogenase: adhB.
  cis-3-Chloro-2-propene-1-ol <=> cis-3-Chloroallyl aldehyde. cis-3-Chloro-2-propene-1-ol + NAD+ <=> cis-3-Chloroallyl aldehyde + NADH + H+ (R05234, EC 1.1.1.1). Catalysed by S-(hydroxymethyl)glutathione dehydrogenase / alcohol dehydrogenase: adhC; acetaldehyde dehydrogenase / alcohol dehydrogenase: adhE; alcohol dehydrogenase, propanol-preferring: ECOK1_1635; alcohol dehydrogenase: adhB.
  Benzoylacetyl-CoA <=> Benzoyl-CoA. Benzoylacetyl-CoA + CoA <=> Benzoyl-CoA + Acetyl-CoA (R05506, EC 2.3.1.16). Catalysed by acetyl-CoA acyltransferase: fadI, fadA.
  Lactoyl-CoA <=> (S)-Lactate. Lactoyl-CoA + Acetate <=> (S)-Lactate + Acetyl-CoA (R05508, EC 2.8.3.1). Catalysed by propionate CoA-transferase: ECOK1_4540, ECOK1_4721.
  cis-2-Chloro-4-carboxymethylenebut-2-en-1,4-olide <=> 2-Chloromaleylacetate. cis-2-Chloro-4-carboxymethylenebut-2-en-1,4-olide + H2O <=> 2-Chloromaleylacetate (R05511, EC 3.1.1.45). Catalysed by carboxymethylenebutenolidase: ECOK1_3418, ECOK1_4295.
  trans-4-Carboxymethylenebut-2-en-4-olide <=> 2-Maleylacetate. trans-4-Carboxymethylenebut-2-en-4-olide + H2O <=> 2-Maleylacetate (R06838, EC 3.1.1.45). Catalysed by carboxymethylenebutenolidase: ECOK1_3418, ECOK1_4295.
  Biuret <=> Urea-1-carboxylate. Biuret + H2O <=> Urea-1-carboxylate + Ammonia (R05563, EC 3.5.1.84). Catalysed by biuret amidohydrolase: ECOK1_4293.
  D-Mannonate <=> 2-Dehydro-3-deoxy-D-gluconate. D-Mannonate <=> 2-Dehydro-3-deoxy-D-gluconate + H2O (R05606, EC 4.2.1.8). Catalysed by mannonate dehydratase: uxuA (ECOK1_4821); mannonate dehydratase: ECOK1_1698, rspA (ECOK1_4433).
  2,5-Dichloro-carboxymethylenebut-2-en-4-olide <=> 2,5-Dichloro-4-oxohex-2-enedioate. 2,5-Dichloro-carboxymethylenebut-2-en-4-olide + H2O <=> 2,5-Dichloro-4-oxohex-2-enedioate (R06835, EC 3.1.1.45). Catalysed by carboxymethylenebutenolidase: ECOK1_3418, ECOK1_4295.
  1-Hydroxymethylnaphthalene <=> 1-Naphthaldehyde. 1-Hydroxymethylnaphthalene + NAD+ <=> 1-Naphthaldehyde + NADH + H+ (R06917, EC 1.1.1.1). Catalysed by S-(hydroxymethyl)glutathione dehydrogenase / alcohol dehydrogenase: adhC; acetaldehyde dehydrogenase / alcohol dehydrogenase: adhE; alcohol dehydrogenase, propanol-preferring: ECOK1_1635; alcohol dehydrogenase: adhB.
  (2-Naphthyl)methanol <=> 2-Naphthaldehyde. (2-Naphthyl)methanol + NAD+ <=> 2-Naphthaldehyde + NADH + H+ (R06927, EC 1.1.1.1). Catalysed by S-(hydroxymethyl)glutathione dehydrogenase / alcohol dehydrogenase: adhC; acetaldehyde dehydrogenase / alcohol dehydrogenase: adhE; alcohol dehydrogenase, propanol-preferring: ECOK1_1635; alcohol dehydrogenase: adhB.
  3-Hydroxy-5-oxohexanoate <=> 3-Hydroxy-5-oxohexanoyl-CoA. 3-Hydroxy-5-oxohexanoate + Acetyl-CoA <=> 3-Hydroxy-5-oxohexanoyl-CoA + Acetate (R07832, EC 2.8.3.8). Catalysed by acetate CoA/acetoacetate CoA-transferase alpha subunit: pcaI (ECOK1_2456); acetate CoA-transferase: pct (ECOK1_1814).
  Trinitrotoluene <=> 4-Hydroxylamino-2,6-dinitrotoluene. Trinitrotoluene + 2 NADPH + 2 H+ <=> 4-Hydroxylamino-2,6-dinitrotoluene + 2 NADP+ + H2O (R08014, EC 1.-.-.-). Catalysed by nitroreductase: nfsA (ECOK1_0853); nitroreductase / dihydropteridine reductase: nfnB (ECOK1_0587); N-ethylmaleimide reductase: nemA (ECOK1_1769).
  2,4-Diamino-6-nitrotoluene <=> 2,4-Diamino-6-hydroxylaminotoluene (R08034, EC 1.12.99.6). Catalysed by hydrogenase large subunit: ECOK1_1034, hybC (ECOK1_3413); hydrogenase small subunit: hoxK (ECOK1_1033), hyb0 (ECOK1_3416).
  Trinitrotoluene <=> 4-Hydroxylamino-2,6-dinitrotoluene. Trinitrotoluene + 2 NADH + 2 H+ <=> 4-Hydroxylamino-2,6-dinitrotoluene + 2 NAD+ + H2O (R08017, EC 1.-.-.-). Catalysed by nitroreductase: nfsA; nitroreductase / dihydropteridine reductase: nfnB; N-ethylmaleimide reductase: nemA.
  Trinitrotoluene <=> 2-Hydroxylamino-4,6-dinitrotoluene. Trinitrotoluene + 2 NADH + 2 H+ <=> 2-Hydroxylamino-4,6-dinitrotoluene + 2 NAD+ + H2O (R08042, EC 1.-.-.-). Catalysed by nitroreductase: nfsA; nitroreductase / dihydropteridine reductase: nfnB; N-ethylmaleimide reductase: nemA.
  Nerol <=> cis-Citral. Nerol + NADP+ <=> cis-Citral + NADPH + H+ (R08083, EC 1.1.1.183). Catalysed by alcohol/geraniol dehydrogenase (NADP+): ECOK1_4786.
  5-Fluoromuconolactone <=> 2-Maleylacetate. 5-Fluoromuconolactone + H2O <=> 2-Maleylacetate + Hydrofluoric acid (R08120, EC 3.1.1.45). Catalysed by carboxymethylenebutenolidase: ECOK1_3418, ECOK1_4295.
  4-Fluoromuconolactone <=> 2-Maleylacetate. 4-Fluoromuconolactone + H2O <=> 2-Maleylacetate + Hydrofluoric acid (R08121, EC 3.1.1.45). Catalysed by carboxymethylenebutenolidase: ECOK1_3418, ECOK1_4295.
  2,3,5-Trichlorodienelactone <=> 2,3,5-Trichloromaleylacetate. 2,3,5-Trichlorodienelactone + H2O <=> 2,3,5-Trichloromaleylacetate (R09136, EC 3.1.1.45). Catalysed by carboxymethylenebutenolidase: ECOK1_3418, ECOK1_4295.
  3-Chloro-2-methyldienelactone <=> 3-Chloro-2-methylmaleylacetate. 3-Chloro-2-methyldienelactone + H2O <=> 3-Chloro-2-methylmaleylacetate (R09220, EC 3.1.1.45). Catalysed by carboxymethylenebutenolidase: ECOK1_3418, ECOK1_4295.
  2-Chloro-5-methyl-cis-dienelactone <=> 2-Chloro-5-methylmaleylacetate. 2-Chloro-5-methyl-cis-dienelactone + H2O <=> 2-Chloro-5-methylmaleylacetate (R09222, EC 3.1.1.45). Catalysed by carboxymethylenebutenolidase: ECOK1_3418, ECOK1_4295.
  (R)-Lactate <=> Methylglyoxal. (R)-Lactate <=> Methylglyoxal + H2O (R09796, EC 4.2.1.130). Catalysed by D-lactate dehydratase / protein deglycase: hchA (ECOK1_2080).
  Methanesulfonic acid <=> Sulfite. Methanesulfonic acid + Reduced FMN + Oxygen <=> FMN + Sulfite + H2O + Formaldehyde (R10206, EC 1.14.14.34, 1.14.14.5). Catalysed by FMN reductase: ECOK1_1004; alkanesulfonate monooxygenase: ssuD (ECOK1_1002).
  2-Amino-2-deoxy-D-gluconate <=> D-Glucosaminate-6-phosphate. 2-Amino-2-deoxy-D-gluconate + Protein N(pi)-phospho-L-histidine <=> D-Glucosaminate-6-phosphate + Protein histidine (R10407, EC 2.7.1.203). Catalysed by D-glucosaminate PTS system EIIA component: ECOK1_3884; D-glucosaminate PTS system EIIC component: ECOK1_3886; D-glucosaminate PTS system EIID component: ECOK1_3887.
  3,24-Dioxocholest-4-en-26-oyl-CoA <=> 3-Oxochol-4-en-24-oyl-CoA. 3,24-Dioxocholest-4-en-26-oyl-CoA + CoA <=> 3-Oxochol-4-en-24-oyl-CoA + Propanoyl-CoA (R13467, EC 2.3.1.16). Catalysed by acetyl-CoA acyltransferase: fadI, fadA.
  3,22-Dioxochol-4-en-24-oyl-CoA <=> 3-Oxopregnene-20-carboxyl-CoA. 3,22-Dioxochol-4-en-24-oyl-CoA + CoA <=> 3-Oxopregnene-20-carboxyl-CoA + Acetyl-CoA (R13471, EC 2.3.1.16). Catalysed by acetyl-CoA acyltransferase: fadI, fadA.
  3-[(3aS,4S,5R,7aS)-5-Hydroxy-7a-methyl-1-oxooctahydro-1H-inden-4-yl]-3-oxopropanoyl-CoA <=> (3aS,4S,5R,7aS)-5-Hydroxy-7a-methyl-1-oxooctahydro-1H-indene-4-carboxyl-CoA + Acetyl-CoA. 3-[(3aS,4S,5R,7aS)-5-Hydroxy-7a-methyl-1-oxooctahydro-1H-inden-4-yl]-3-oxopropanoyl-CoA + CoA <=> (3aS,4S,5R,7aS)-5-Hydroxy-7a-methyl-1-oxooctahydro-1H-indene-4-carboxyl-CoA + Acetyl-CoA (R13479, EC 2.3.1.16). Catalysed by acetyl-CoA acyltransferase: fadI, fadA.
  9-Carboxy-6-methyl-3,7-dioxononanoyl-CoA <=> 7-Carboxy-4-methyl-5-oxoheptanoyl-CoA. 9-Carboxy-6-methyl-3,7-dioxononanoyl-CoA + CoA <=> 7-Carboxy-4-methyl-5-oxoheptanoyl-CoA + Acetyl-CoA (R13483, EC 2.3.1.16). Catalysed by acetyl-CoA acyltransferase: fadI, fadA.

Other genes on the map:
  ECOK1_3247: 4-deoxy-L-threo-5-hexosulose-uronate ketol-isomerase [K01815; EC 5.3.1.17]
  fucU (ECOK1_3180): fucose operon protein FucU [K02431; EC 5.1.3.29]
  torC (ECOK1_1049): cytochrome c-type protein torC [K03532]
  torD (ECOK1_1051): chaperone protein TorD [K03533]
  fdx (ECOK1_2873): ferredoxin, 2Fe-2S type, ISC system [K04755]
  ECOK1_1992: NapC/NirT cytochrome c family [K07821]

Modules complete in this genome:
  Pentose phosphate pathway (Pentose phosphate cycle) (M00004)
  Pentose phosphate pathway, oxidative phase, glucose-6P => ribulose-5P (M00006)
  Pentose phosphate pathway, non-oxidative phase, fructose-6P => ribose-5P (M00007)
  Entner-Doudoroff pathway, glucose-6P => glyceraldehyde-3P + pyruvate (M00008)
  Assimilatory sulfate reduction, sulfate => H2S (M00176)
  Ascorbate degradation, ascorbate => D-xylulose-5P (M00550)
  Dissimilatory nitrate reduction, nitrate => ammonia (M00530)
  Galacturonate degradation, bacteria, galacturonate => pyruvate + glyceraldehyde-3P (M00631)
  Phosphate acetyltransferase-acetate kinase pathway, acetyl-CoA => acetate (M00579)
  CAM (Crassulacean acid metabolism), dark (M00168)
  Lysine degradation, bacteria, L-lysine => succinate (M00956)
  Methylcitrate cycle (M00982)

Related pathways:
  Glycolysis / Gluconeogenesis; Citrate cycle (TCA cycle); Pentose phosphate pathway; Fructose and mannose metabolism; Ascorbate and aldarate metabolism; Purine metabolism; Glycine, serine and threonine metabolism; Lysine biosynthesis; Lysine degradation; Tyrosine metabolism; Phenylalanine metabolism; Chlorocyclohexane and chlorobenzene degradation; Benzoate degradation; Fluorobenzoate degradation; Phosphonate and phosphinate metabolism; Inositol phosphate metabolism; Pyruvate metabolism; Toluene degradation; Chloroalkane and chloroalkene degradation; Naphthalene degradation; Aminobenzoate degradation; Glyoxylate and dicarboxylate metabolism; Nitrotoluene degradation; Methane metabolism; Vitamin B6 metabolism; Nicotinate and nicotinamide metabolism; Pinene, camphor and geraniol degradation; Nitrogen metabolism; Sulfur metabolism; Caprolactam degradation
